Purine metabolism in [Clostridium] sp. CAG:1013 (metagenomic species pangenome msp_0577)
Subsystem of Gut microbiome atlas model msp_0577, a genome-scale metabolic model of [Clostridium] sp. CAG:1013 (metagenomic species pangenome msp_0577). It holds 65 reactions.
The model file names no subsystems; reactions are grouped by the subsystem or pathway that their identifiers have in BiGG, VMH, KEGG or MetaCyc, so a group may be only a fragment of its pathway.

1. ATP phosphohydrolase (protein-secreting), EC 3.6.1.3, 3.6.1.5, 3.6.1.8, 3.6.1.15, 3.6.3.1, 3.6.3.2, 3.6.3.3, 3.6.3.4, 3.6.3.5, 3.6.3.6, 3.6.3.7, 3.6.3.8, 3.6.3.9, 3.6.3.10, 3.6.3.11, 3.6.3.12, 3.6.3.14, 3.6.3.15, 3.6.3.16, 3.6.3.17, 3.6.3.18, 3.6.3.19, 3.6.3.20, 3.6.3.21, 3.6.3.22, 3.6.3.23, 3.6.3.24, 3.6.3.25, 3.6.3.26, 3.6.3.27, 3.6.3.28, 3.6.3.29, 3.6.3.30, 3.6.3.31, 3.6.3.32, 3.6.3.33, 3.6.3.34, 3.6.3.35, 3.6.3.36, 3.6.3.37, 3.6.3.38, 3.6.3.39, 3.6.3.40, 3.6.3.41, 3.6.3.42, 3.6.3.43, 3.6.3.44, 3.6.3.46, 3.6.3.47, 3.6.3.48, 3.6.3.49, 3.6.3.50, 3.6.3.51, 3.6.3.52, 3.6.3.53, 3.6.4.1, 3.6.4.2, 3.6.4.3, 3.6.4.4, 3.6.4.5, 3.6.4.6, 3.6.4.7, 3.6.4.8, 3.6.4.9, 3.6.4.10, 3.6.4.11, 3.6.1.-
   H2O + ATP => ADP + Phosphate + H+  (cytosol)

2. ATP:AMP phosphotransferase, EC 2.7.4.3
   ATP + AMP <=> 2 ADP  (cytosol)

3. Adenosine 5'-monophosphate phosphohydrolase, EC 3.1.3.5, 3.1.3.5
   H2O + AMP => Phosphate + H+ + Adenosine  (cytosol)

4. Adenosine ribohydrolase, EC 3.2.2.1, 3.2.2.7, 3.2.2.8
   H2O + Adenosine <=> D-Ribose + Adenine  (cytosol)

5. Guanosine ribohydrolase, EC 3.2.2.1, 3.2.2.8
   H2O + Guanosine <=> D-Ribose + Guanine  (cytosol)

6. Inosine ribohydrolase, EC 3.2.2.1, 3.2.2.2, 3.2.2.8
   H2O + Inosine <=> D-Ribose + HYXN  (cytosol)

7. Xanthosine ribohydrolase, EC 3.2.2.1, 3.2.2.8
   H2O + Xanthosine <=> D-Ribose + XAN  (cytosol)

8. Xanthine:NAD+ oxidoreductase, EC 1.17.1.4, 1.1.1.204
   H2O + NAD + HYXN <=> NADH + H+ + XAN  (cytosol)

9. xanthine:NAD+ oxidoreductase, EC 1.17.1.4, 1.1.1.204
   H2O + NAD + XAN => NADH + H+ + Urate  (cytosol)

10. XMP:pyrophosphate phosphoribosyltransferase, EC 2.4.2.22, 2.4.2.8
   PRPP + XAN => PPi + XMP  (cytosol)

11. IMP:NAD+ oxidoreductase, EC 1.1.1.205
   H2O + NAD + IMP <=> NADH + H+ + XMP  (cytosol)

12. Xanthosine-5'-phosphate:ammonia ligase (AMP-forming), EC 6.3.4.1, 6.3.5.2
   ATP + NH3 + XMP <=> PPi + AMP + H+ + GMP  (cytosol)

13. ATP:(d)GMP phosphotransferase, EC 2.7.4.8
   ATP + GMP <=> ADP + GDP  (cytosol)

14. Guanosine 5'-monophosphate phosphohydrolase, EC 3.1.3.5, 3.1.3.5
   H2O + GMP => Phosphate + H+ + Guanosine  (cytosol)

15. guanosine:orthophosphate ribosyltransferase, EC 2.4.2.1, 2.4.2.15
   Phosphate + H+ + Guanosine <=> Guanine + Ribose 1-phosphate  (cytosol)

16. GMP:pyrophosphate phosphoribosyltransferase, EC 2.4.2.7, 2.4.2.8, 2.4.2.22
   PRPP + Guanine => PPi + GMP  (cytosol)

17. Deoxyguanosine:orthophosphate ribosyltransferase, EC 2.4.2.1, 2.4.2.4
   Phosphate + H+ + Deoxyguanosine <=> Guanine + deoxyribose-1-phosphate  (cytosol)

18. Deoxyadenosine:orthophosphate ribosyltransferase, EC 2.4.2.1, 2.4.2.4
   Phosphate + H+ + Deoxyadenosine <=> Adenine + deoxyribose-1-phosphate  (cytosol)

19. AMP:pyrophosphate phosphoribosyltransferase, EC 2.4.2.7, 2.4.2.8
   PRPP + Adenine => PPi + AMP  (cytosol)

20. Adenine aminohydrolase, EC 3.5.4.2
   H2O + H+ + Adenine => NH3 + HYXN  (cytosol)

21. IMP:pyrophosphate phosphoribosyltransferase, EC 2.4.2.8
   PRPP + HYXN => PPi + IMP  (cytosol)

22. Inosine 5'-monophosphate phosphohydrolase, EC 3.1.3.5, 3.1.3.5
   H2O + IMP => Phosphate + H+ + Inosine  (cytosol)

23. inosine:orthophosphate ribosyltransferase, EC 2.4.2.1, 2.4.2.15
   Phosphate + H+ + Inosine <=> HYXN + Ribose 1-phosphate  (cytosol)

24. Deoxyinosine:orthophosphate ribosyltransferase, EC 2.4.2.1, 2.4.2.4
   Phosphate + H+ + Deoxyinosine <=> HYXN + deoxyribose-1-phosphate  (cytosol)

25. Adenosine:orthophosphate ribosyltransferase, EC 2.4.2.1
   Phosphate + H+ + Adenosine <=> Adenine + Ribose 1-phosphate  (cytosol)

26. Xanthosine:orthophosphate ribosyltransferase, EC 2.4.2.1
   Phosphate + H+ + Xanthosine <=> XAN + Ribose 1-phosphate  (cytosol)

27. IMP 1,2-hydrolase (decyclizing), EC 3.5.4.10
   H2O + IMP <=> FAICAR  (cytosol)

28. IMP:L-aspartate ligase (GDP-forming), EC 6.3.4.4
   GTP + L-Aspartate + IMP <=> Phosphate + GDP + 2 H+ + Adenylosuccinate  (cytosol)

29. N6-(1,2-Dicarboxyethyl)AMP AMP-lyase, EC 4.3.2.2
   Adenylosuccinate <=> AMP + Fumarate  (cytosol)

30. 1-(5'-Phosphoribosyl)-5-amino-4-(N-succinocarboxamide)-imidazole, EC 4.3.2.2
   SAICAR <=> Fumarate + AICAR  (cytosol)

31. 10-Formyltetrahydrofolate:5'-phosphoribosyl-5-amino-4-, EC 2.1.2.3
   10-Formyltetrahydrofolate + AICAR => Tetrahydrofolate + FAICAR  (cytosol)

32. Xanthosine-5'-phosphate:L-glutamine amido-ligase (AMP-forming), EC 6.3.5.2
   H2O + ATP + L-Glutamine + XMP => PPi + AMP + L-Glutamate + H+ + GMP  (cytosol)

33. Xanthosine 5'-phosphate phosphohydrolase, EC 3.1.3.5, 3.1.3.5
   H2O + XMP => Phosphate + H+ + Xanthosine  (cytosol)

34. Adenosine aminohydrolase, EC 3.5.4.4
   H2O + H+ + Adenosine => NH3 + Inosine  (cytosol)

35. P1,P4-Bis(5'-adenosyl) tetraphosphate nucleotidohydrolase, EC 3.6.1.17
   H2O + AppppA => ATP + AMP  (cytosol)

36. Adenosine 3',5'-phosphate 5'-nucleotidohydrolase, EC 3.1.4.17
   H2O + cAMP => AMP  (cytosol)

37. Guanosine 5'-triphosphate pyrophosphohydrolase, EC 3.6.1.8, 3.6.1.19
   H2O + GTP => PPi + GMP  (cytosol)

38. ATP:GTP 3'-pyrophosphotransferase, EC 2.7.6.5
   ATP + GTP => AMP + Guanosine 5'-triphosphate,3'-diphosphate  (cytosol)

39. Guanosine 3'-diphosphate 5'-triphosphate 5'-phosphohydrolase, EC 3.6.1.11, 3.6.1.40
   H2O + Guanosine 5'-triphosphate,3'-diphosphate => Phosphate + H+ + Guanosine 3',5'-bis(diphosphate)  (cytosol)

40. GTP:pyruvate O2-phosphotransferase, EC 2.7.1.40
   GDP + Phosphoenolpyruvate => Pyruvate + GTP  (cytosol)

41. Inosine 5'-triphosphate pyrophosphohydrolase, EC 3.6.1.8, 3.6.1.19
   H2O + ITP => PPi + IMP  (cytosol)

42. ADPribose ribophosphohydrolase, EC 3.6.1.13
   H2O + ADPribose => AMP + ribose-5-phosphate  (cytosol)

43. 5-Phosphoribosylamine:pyrophosphate phosphoribosyltransferase, EC 2.4.2.14
   H2O + L-Glutamine + PRPP => PPi + L-Glutamate + 5-Phosphoribosylamine  (cytosol)

44. 5-Phospho-D-ribosylamine:glycine ligase (ADP-forming), EC 6.3.4.13
   ATP + Glycine + 5-Phosphoribosylamine => ADP + Phosphate + H+ + GAR  (cytosol)

45. 10-Formyltetrahydrofolate:5'-phosphoribosylglycinamide, EC 2.1.2.2
   10-Formyltetrahydrofolate + GAR => H+ + Tetrahydrofolate + N-Formyl-GAR  (cytosol)

46. 5'-Phosphoribosylformylglycinamide:L-glutamine amido-ligase, EC 6.3.5.3
   H2O + ATP + L-Glutamine + N-Formyl-GAR => ADP + Phosphate + L-Glutamate + H+ + 5'-Phosphoribosylformylglycinamidine  (cytosol)

47. 2-(Formamido)-N1-(5-phosphoribosyl)acetamidine cyclo-ligase, EC 6.3.3.1
   ATP + 5'-Phosphoribosylformylglycinamidine <=> ADP + Phosphate + H+ + AIR  (cytosol)

48. P1,P4-Bis(5'-nucleosyl)-tetraphosphate nucleotidohydrolase, EC 3.6.1.17
   H2O + GppppG => GTP + GMP  (cytosol)

49. Deoxyadenosine aminohydrolase, EC 3.5.4.4
   H2O + H+ + Deoxyadenosine => NH3 + Deoxyinosine  (cytosol)

50. P1,P4-Bis(5'-nucleosyl)-tetraphosphate nucleotidohydrolase, EC 3.6.1.17
   H2O + XppppX => XMP + XTP  (cytosol)

51. XTP pyrophosphohydrolase, EC 3.6.1.19
   H2O + XTP => PPi + XMP  (cytosol)

52. 2'-Deoxyinosine-5'-triphosphate pyrophosphohydrolase, EC 3.6.1.19
   H2O + dITP => PPi + dIMP  (cytosol)

53. 2',3'-Cyclic AMP 3'-nucleotidohydrolase, EC 3.1.4.16
   H2O + 2',3'-Cyclic AMP => 3'-AMP  (cytosol)

54. 3'-Adenosine monophosphate phosphohydrolase, EC 3.1.3.6
   H2O + 3'-AMP => Phosphate + H+ + Adenosine  (cytosol)

55. 1-(5'-Phosphoribosyl)-5-amino-4-imidazolecarboxamide:pyrophosphate, EC 2.4.2.7
   PRPP + 5-Amino-4-imidazolecarboxyamide => PPi + AICAR  (cytosol)

56. 1-(5-Phosphoribosyl)-5-amino-4-carboxyimidazole:L-aspartate ligase, EC 6.3.2.6
   ATP + L-Aspartate + 5'-Phosphoribosyl-4-carboxy-5-aminoimidazole => ADP + Phosphate + 2 H+ + SAICAR  (cytosol)

57. 2',3'-Cyclic GMP 3'-nucleotidohydrolase, EC 3.1.4.16
   H2O + 2',3'-Cyclic GMP => Gp  (cytosol)

58. Guanosine 3'-phosphate phosphohydrolase, EC 3.1.3.6
   H2O + Gp => Phosphate + H+ + Guanosine  (cytosol)

59. 5-carboxyamino-1-(5-phospho-D-ribosyl)imidazole carboxymutase, EC 5.4.99.18
   5'-Phosphoribosyl-4-carboxy-5-aminoimidazole => H+ + 5-phosphoribosyl-5-carboxyaminoimidazole  (cytosol)

60. Ribonucleotide reductase: GTP, EC 1.17.4.2
   GTP + trdrd => H2O + dGTP + trdox  (cytosol)

61. 2'-Deoxyguanosine 5'-triphosphate pyrophosphohydrolase, EC 3.6.1.19
   H2O + dGTP => PPi + dGMP  (cytosol)

62. 2'-Deoxyguanosine 5'-monophosphate phosphohydrolase, EC 3.1.3.5, 3.1.3.5
   H2O + dGMP => Phosphate + H+ + Deoxyguanosine  (cytosol)

63. dGTP triphosphohydrolase, EC 3.1.5.1
   H+ + Deoxyguanosine + Triphosphate => H2O + dGTP  (cytosol)

64. ATP:(d)GMP phosphotransferase, EC 2.7.4.12, 2.7.4.8
   ATP + dGMP <=> ADP + dGDP  (cytosol)

65. dATP:pyruvate O2-phosphotransferase, EC 2.7.1.40
   Phosphoenolpyruvate + dGDP => Pyruvate + dGTP  (cytosol)